One subsystem of Lactobacillus plantarum strain SF2A35B (Tjmoutinho/Lactobacillus), a genome-scale metabolic model of Lactiplantibacillus plantarum: 4 reactions and 3 genes.
The model file names no subsystems; reactions are grouped by the subsystem or pathway that their identifiers have in BiGG, VMH, KEGG or MetaCyc, so a group may be only a fragment of its pathway.

- H2O + NADP + 5-(2'-Formylethyl)-4,6-dihydroxypicolinate <=> NADPH + 2 H+ + 5-(2'-Carboxyethyl)-4,6-dihydroxypicolinate in the cytosol. rxn03366 (EC 1.2.1.-), encoded by 1590_._174_._peg_._2711.
- H2O + NAD + 5-(2'-Formylethyl)-4,6-dihydroxypicolinate <=> NADH + 2 H+ + 5-(2'-Carboxyethyl)-4,6-dihydroxypicolinate in the cytosol. rxn03365 (EC 1.2.1.-), encoded by 1590_._174_._peg_._2711.
- NAD + CoA + H+ + 2-Oxoadipate <=> NADH + CO2 + Glutaryl-CoA in the cytosol. 2-oxoadipate dehydrogenase complex (EC 1.2.4.2, 1.8.1.4, 2.3.1.61), encoded by 1590_._174_._peg_._2515.
- H2O + Indole-3-acetamide => NH3 + Indoleacetate in the cytosol. Indole-3-acetamide amidohydrolase (EC 3.5.1.4), encoded by 1590_._174_._peg_._3213.

Genes: 1590_._174_._peg_._2711, 1590_._174_._peg_._2515, 1590_._174_._peg_._3213

Subsystem: Tryptophan metabolism